Model Exported from COBRA Toolbox (hongzhonglu/yeast_GEM_multi_omics_analysis): genome-scale metabolic model of Saccharomyces cerevisiae S288C
File BY4741_Unstressed_1784042189_BY87.xml in the GitHub repository hongzhonglu/yeast_GEM_multi_omics_analysis.

The model has 2747 reactions, 2333 metabolites and 787 genes. Metabolites by compartment: cytoplasm 2333.

Subsystems (reactions, genes):
- Exchange reaction: 273, 0
- Glycerolipid metabolism: 231, 22
- Transport [c, e]: 205, 90
- SLIME reaction: 188, 0
- Glycerophospholipid metabolism: 165, 23
- Inositol phosphate metabolism: 142, 14
- Transport [c, m]: 111, 24
- Transport [erm, lp]: 78, 0
- Transport [c, erm]: 72, 3
- Purine metabolism: 63, 36
- Pyrimidine metabolism: 49, 27
- Transport [c, n]: 49, 0
- Transport [ce, erm]: 44, 0
- Transport [c, v]: 43, 14
- Transport [er, g]: 40, 0
- Transport [erm, vm]: 40, 0
- Transport [c, lp]: 34, 0
- Terpenoid backbone biosynthesis: 31, 10
- Transport [c, p]: 31, 3
- Transport [c, ce]: 31, 8
- Fatty acid degradation: 30, 5
- Transport [erm, mm]: 30, 0
- Biosynthesis of unsaturated fatty acids: 28, 8
- Transport [c, er]: 27, 3
- Glycolysis / gluconeogenesis: 26, 43
- Glycine, serine and threonine metabolism: 26, 21
- Arginine and proline metabolism: 24, 13
- tRNA metabolism: 24, 25
- Transport [erm, gm]: 24, 0
- Fatty acid biosynthesis: 23, 10
- Fatty acid ester pathway: 23, 22
- Cysteine and methionine metabolism: 21, 23
- Steroid biosynthesis: 21, 15
- Valine, leucine and isoleucine metabolism: 20, 11
- Phenylalanine, tyrosine and tryptophan biosynthesis: 18, 13
- Complex alcohol metabolism: 17, 15
- Citrate cycle (TCA cycle): 16, 21
- Sphingolipid metabolism: 15, 7
- Transport [c, g]: 15, 3
- Transport [c, mm]: 14, 0
- Alanine, aspartate and glutamate metabolism: 13, 14
- Porphyrin and chlorophyll metabolism: 13, 22
- Pentose phosphate pathway: 13, 19
- Transport [c, vm]: 13, 0
- Histidine metabolism: 12, 9
- Sulfur metabolism: 12, 11
- Tryptophan metabolism: 12, 11
- Pyruvate metabolism: 12, 17
- N-glycan biosynthesis: 12, 21
- Glutathione metabolism: 12, 20
- Thiamine metabolism: 12, 8
- Alternate carbon metabolism: 11, 4
- Riboflavin metabolism: 10, 12
- Folate biosynthesis: 10, 8
- Dipeptidases: 10, 2
- Pantothenate and coa biosynthesis: 9, 10
- Tyrosine metabolism: 9, 7
- Nicotinate and nicotinamide metabolism: 9, 13
- Growth: 9, 0
- Lysine metabolism: 8, 13
- One carbon pool by folate: 8, 5
- Oxidative phosphorylation: 8, 52
- Transport [erm, n]: 8, 0
- Transport [vm, gm]: 8, 0
- Transport [vm, ce]: 8, 0
- Starch and sucrose metabolism: 7, 19
- Vitamin b6 metabolism: 7, 3
- Fructose and mannose metabolism: 7, 7
- Arginine biosynthesis: 7, 6
- Glyoxylate and dicarboxylate metabolism: 6, 2
- Arachidonic acid metabolism: 6, 1
- Nitrogen metabolism: 6, 2
- Transport [c, gm]: 6, 0
- Transport [m, mm]: 6, 3
- Ubiquinone and other terpenoid-quinone biosynthesis: 5, 3
- Pentose and glucuronate interconversions: 5, 2
- Galactose metabolism: 5, 2
- Transport [erm, er]: 5, 1
- Transport [p, m]: 5, 0
- Butanoate metabolism: 4, 5
- Phenylalanine metabolism: 4, 7
- Beta-alanine metabolism: 4, 3
- Amino sugar and nucleotide sugar metabolism: 4, 6
- C5-branched dibasic acid metabolism: 4, 2
- Sphingoglycolipid metabolism: 4, 3
- Glycosylphosphatidylinositol (gpi)-anchor biosynthesis: 3, 4
- Biotin metabolism: 2, 1
- Propanoate metabolism: 2, 1
- Superoxide metabolism: 2, 2
- Lipoic acid metabolism: 2, 1
- Ascorbate and aldarate metabolism: 2, 1
- Taurine and hypotaurine metabolism: 2, 0
- Transport [m, v]: 1, 2
- Insect hormone biosynthesis: 1, 1

Biomass reaction biomass pseudoreaction: 55.3 ATP + 55.3 H2O + lipid + protein + carbohydrate + RNA + DNA + cofactor + ion => 55.3 ADP + biomass + 55.3 H+ + 55.3 phosphate